One subsystem of Sphingomonas_sp__Leaf17_SEED_model (roschlec/phdproject), a genome-scale metabolic model of Sphingomonas sp. Leaf17: 4 reactions and 4 genes.
The model file names no subsystems; reactions are grouped by the subsystem or pathway that their identifiers have in BiGG, VMH, KEGG or MetaCyc, so a group may be only a fragment of its pathway.

reaction | equation | compartment | EC | gene rule | PMID
rxn07875 | H2O + NAD + Geranial <-> NADH + 2 H+ + Geranic acid | cytosol_0 | 1.2.1.-, 1.2.1.86 | fig|1735683.4.peg.1777 | -
rxn07876 | H2O + NAD + (R)-(+)-Citronellal <-> NADH + 2 H+ + Citronellate | cytosol_0 | 1.2.1.- | fig|1735683.4.peg.1777 | -
rxn07885 | H2O + NAD + (S)-(-)-Citronellal <-> NADH + 2 H+ + Citronellate | cytosol_0 | 1.2.1.- | fig|1735683.4.peg.1777 | -
3-hydroxy-5-methylhex-4-enoyl-CoA:NAD+ oxidoreductase | NAD + 3-Hydroxy-5-methylhex-4-enoyl-CoA <-> NADH + H+ + 5-Methyl-3-oxo-4-hexenoyl-CoA | cytosol_0 | 1.1.1.35 | fig|1735683.4.peg.1485 or fig|1735683.4.peg.1606 or fig|1735683.4.peg.2071 | -

Genes: fig|1735683.4.peg.1777, fig|1735683.4.peg.1485, fig|1735683.4.peg.1606, fig|1735683.4.peg.2071

Subsystem: Geraniol degradation